One subsystem of reduced_model_S11 (LewisLabUCSD/iCHO3K), a genome-scale metabolic model of an organism or community that the file does not name: 119 reactions and 35 genes.

1. acetyl-coa transport
   acetyl-coa [cytosol] <=> acetyl-coa [endoplasmic reticulum]
   Genes: Slc33a1

2. S-Adenosyl-L-homocysteine intracellular diffusion
   s-adenosyl-l-homocysteine [cytosol] <=> s-adenosyl-l-homocysteine [endoplasmic reticulum]

3. S-Adenosyl-L-methionine intracellular diffusion
   s-adenosyl-l-methionine [cytosol] <=> s-adenosyl-l-methionine [endoplasmic reticulum]

4. fatty acyl-CoA transport via diffusion
   c20:4-coa [cytosol] <=> c20:4-coa [endoplasmic reticulum]
   Genes: Slc27a1 or Slc27a4 or Cd36

5. AMP/ATP transporter, endoplasmic reticulum
   atp c10h12n5o13p3 [cytosol] + amp c10h12n5o7p [endoplasmic reticulum] <=> amp c10h12n5o7p [cytosol] + atp c10h12n5o13p3 [endoplasmic reticulum]

6. glucuronidated compound transport
   bilirubin beta-diglucuronide [cytosol] <=> bilirubin beta-diglucuronide [endoplasmic reticulum]

7. carbamoyl phosphate transport, endoplasmic reticulum
   diphosphate [cytosol] + phosphate [cytosol] + carbamoyl phosphate [cytosol] <=> carbamoyl phosphate [endoplasmic reticulum] + phosphate [endoplasmic reticulum] + diphosphate [endoplasmic reticulum]

8. ceramide transport protein
   d-glucosyl-n-acylsphingosine [cytosol] <=> d-glucosyl-n-acylsphingosine [endoplasmic reticulum]
   Genes: Cert1

9. choline intracellular transport
   choline c5h14no [endoplasmic reticulum] <=> choline c5h14no [cytosol]

10. transport of cholesterol into the cytosol
   chsterol c [endoplasmic reticulum] <=> chsterol c [cytosol]
   Genes: Stard3

11. CO2 endoplasmic reticular transport via diffusion
   co2 [cytosol] <=> co2 [endoplasmic reticulum]

12. fatty acyl-CoA transport via diffusion
   cervonyl coenzyme a [endoplasmic reticulum] <=> cervonyl coenzyme a [cytosol]

13. diacylglycerol ER export
   Diacylglycerol [endoplasmic reticulum] => Diacylglycerol [cytosol]

14. fatty acyl-CoA transport via diffusion
   docosa-4,7,10,13,16-pentaenoyl coenzyme a [cytosol] <=> docosa-4,7,10,13,16-pentaenoyl coenzyme a [endoplasmic reticulum]

15. Carnitine O-Acetyltransferase
   docosa-4,7,10,13,16-pentaenoyl coenzyme a + l-carnitine <=> CoA + Docosa-4,7,10,13,16-pentaenoyl carnitine  (endoplasmic reticulum)
   Genes: Crat

16. Carnitine O-Acetyltransferase
   adrenyl coenzyme a + l-carnitine <=> CoA + Docosa-4,7,10,13,16-pentaenoyl carnitine  (endoplasmic reticulum)
   Genes: Crat

17. Dehydroepiandrosterone transport
   dehydroepiandrosterone [endoplasmic reticulum] <=> dehydroepiandrosterone [cytosol]

18. EDRxns035
   (5z,9e,14z)-(8xi,11r,12s)-11,12-epoxy-8-hydroxyicosa-5,9,14-trienoate [endoplasmic reticulum] <=> (5z,9e,14z)-(8xi,11r,12s)-11,12-epoxy-8-hydroxyicosa-5,9,14-trienoate [extracellular space]
   Genes: Slc27a1

19. glucuronidated compound transport
   17beta-estradiol 3-glucosiduronic acid [cytosol] <=> 17beta-estradiol 3-glucosiduronic acid [endoplasmic reticulum]

20. FOR transporter, endoplasmic reticulum
   formate [cytosol] <=> formate [endoplasmic reticulum]

21. glucose 6-phosphate, inorganic phosphate antiport, endoplasmic reticular transport
   phosphate [endoplasmic reticulum] + d-glucose 6-phosphate [cytosol] <=> phosphate [cytosol] + d-glucose 6-phosphate [endoplasmic reticulum]
   Genes: Slc37a1 or Slc37a4 or Slc37a2

22. glucose 6-phosphate endoplasmic reticular transport via diffusion
   d-glucose 6-phosphate [cytosol] <=> d-glucose 6-phosphate [endoplasmic reticulum]
   Genes: Slc37a3 or Slc37a4

23. GDP cytosol - ER transport
   gdp c10h12n5o11p2 [cytosol] <=> GDP [endoplasmic reticulum]

24. intracellular transport
   l-glutamate(1-) [cytosol] <=> l-glutamate(1-) [endoplasmic reticulum]

25. glutathione transport via diffusion
   reduced glutathione [cytosol] <=> reduced glutathione [endoplasmic reticulum]

26. Prostaglandin-Endoperoxide Synthase
   2 H+ [cytosol] + prostaglandin g1 [cytosol] <=> h2o [endoplasmic reticulum] + prostaglandin h1 [cytosol]
   Genes: Ptgs2 or Ptgs1

27. Carnitine O-Acetyltransferase
   CoA + o-octadecanoyl-r-carnitine <=> l-carnitine + stearoyl-coa (n-c18:0coa)  (endoplasmic reticulum)
   Genes: Crat

28. HMR 2817
   l-carnitine [cytosol] + o-octadecanoyl-r-carnitine [endoplasmic reticulum] <=> l-carnitine [endoplasmic reticulum] + stearoylcarnitine [cytosol]
   Genes: LOC100755796

29. HMR 2821
   l-carnitine [cytosol] + l-oleoylcarnitine [endoplasmic reticulum] <=> l-carnitine [endoplasmic reticulum] + octadecenoyl carnitine [cytosol]
   Genes: LOC100755796

30. HMR_2823
   l-carnitine [cytosol] + Vaccenyl carnitine [endoplasmic reticulum] <=> l-carnitine [endoplasmic reticulum] + Vaccenyl carnitine [cytosol]
   Genes: LOC100755796

31. Carnitine O-Acetyltransferase
   CoA + Vaccenyl carnitine <=> cis-vaccenoyl CoA + l-carnitine  (endoplasmic reticulum)
   Genes: Crat

32. Carnitine O-Acetyltransferase
   CoA + l-oleoylcarnitine <=> l-carnitine + octadecenoyl-coa (n-c18:1coa)  (endoplasmic reticulum)
   Genes: Crat

33. HMR_2837
   l-carnitine [cytosol] + eicosanoylcarnitine [endoplasmic reticulum] <=> l-carnitine [endoplasmic reticulum] + arachidyl carnitine [cytosol]
   Genes: LOC100755796

34. Carnitine O-Acetyltransferase
   CoA + eicosanoylcarnitine <=> arachidyl coenzyme a + l-carnitine  (endoplasmic reticulum)
   Genes: Crat

35. HMR_2839
   l-carnitine [cytosol] + eicosenoylcarnitine(9) [endoplasmic reticulum] <=> l-carnitine [endoplasmic reticulum] + eicosenoylcarnitine(9) [cytosol]
   Genes: LOC100755796

36. Carnitine O-Acetyltransferase
   11-cis-eicosenoyl-coa + l-carnitine <=> CoA + eicosenoylcarnitine(9)  (endoplasmic reticulum)
   Genes: Crat

37. HMR 2851
   l-carnitine [cytosol] + docosanoylcarnitine [endoplasmic reticulum] <=> l-carnitine [endoplasmic reticulum] + docosanoylcarnitine [cytosol]
   Genes: LOC100755796

38. Carnitine O-Acetyltransferase
   CoA + docosanoylcarnitine <=> docosanoyl coenzyme a + l-carnitine  (endoplasmic reticulum)
   Genes: Crat

39. HMR_2853
   l-carnitine [cytosol] + docosenoylcarnitine [endoplasmic reticulum] <=> l-carnitine [endoplasmic reticulum] + docosenoylcarnitine [cytosol]
   Genes: LOC100755796

40. Carnitine O-Acetyltransferase
   Docosenoyl-CoA + l-carnitine <=> CoA + docosenoylcarnitine  (endoplasmic reticulum)
   Genes: Crat

41. HMR 2857
   l-carnitine [cytosol] + octadecatrienoylcarnitine [endoplasmic reticulum] <=> l-carnitine [endoplasmic reticulum] + octadecatrienoylcarnitine [cytosol]
   Genes: LOC100755796

42. Carnitine O-Acetyltransferase
   CoA + octadecatrienoylcarnitine <=> l-carnitine + (9Z,12Z,15Z-Octadecatrienoyl) coenzyme A  (endoplasmic reticulum)
   Genes: Crat

43. HMR 2861
   l-carnitine [endoplasmic reticulum] + stearidonyl carnitine [cytosol] <=> l-carnitine [cytosol] + 6z,9z,12z,15z-octadecatetraenoylcarnitine [endoplasmic reticulum]
   Genes: LOC100755796

44. HMR_2863
   l-carnitine [endoplasmic reticulum] + eicosatetranoyl carnitine [cytosol] <=> l-carnitine [cytosol] + 8z,11z,14z,17z-eicosatetraenoylcarnitine [endoplasmic reticulum]
   Genes: LOC100755796

45. HMR 2865
   l-carnitine [endoplasmic reticulum] + O-timnodonyl-L-carnitine [cytosol] <=> l-carnitine [cytosol] + O-timnodonyl-L-carnitine [endoplasmic reticulum]
   Genes: LOC100755796

46. HMR_2867
   l-carnitine [endoplasmic reticulum] + clupanodonyl carnitine [cytosol] <=> l-carnitine [cytosol] + clupanodonyl carnitine [endoplasmic reticulum]
   Genes: LOC100755796

47. Carnitine O-Acetyltransferase
   clupanodonyl coa + l-carnitine <=> CoA + clupanodonyl carnitine  (endoplasmic reticulum)
   Genes: Crat

48. HMR_2869
   l-carnitine [cytosol] + docosahexaenoylcarnitine [endoplasmic reticulum] <=> l-carnitine [endoplasmic reticulum] + cervonyl carnitine [cytosol]
   Genes: LOC100755796

49. Carnitine O-Acetyltransferase
   stearidonyl coenzyme a + l-carnitine <=> CoA + 6z,9z,12z,15z-octadecatetraenoylcarnitine  (endoplasmic reticulum)
   Genes: Crat

50. Carnitine O-Acetyltransferase
   eicosatetranoyl coenzyme a + l-carnitine <=> CoA + 8z,11z,14z,17z-eicosatetraenoylcarnitine  (endoplasmic reticulum)
   Genes: Crat

51. Carnitine O-Acetyltransferase
   timnodonyl coenzyme a + l-carnitine <=> CoA + O-timnodonyl-L-carnitine  (endoplasmic reticulum)
   Genes: Crat

52. Carnitine O-Acetyltransferase
   cervonyl coenzyme a + l-carnitine <=> CoA + docosahexaenoylcarnitine  (endoplasmic reticulum)
   Genes: Crat

53. HMR_2875
   l-carnitine [endoplasmic reticulum] + 10z,13z,16z,19z-docosatetraenoylcarnitine [cytosol] <=> l-carnitine [cytosol] + 10z,13z,16z,19z-docosatetraenoylcarnitine [endoplasmic reticulum]
   Genes: LOC100755796

54. Carnitine O-Acetyltransferase
   10z,13z,16z,19z-docosatetraenoyl coenzyme a + l-carnitine <=> CoA + 10z,13z,16z,19z-docosatetraenoylcarnitine  (endoplasmic reticulum)
   Genes: Crat

55. HMR_2878
   l-carnitine [endoplasmic reticulum] + 12z,15z,18z,21z-tetracosatetraenoylcarnitine [cytosol] <=> l-carnitine [cytosol] + 12z,15z,18z,21z-tetracosatetraenoylcarnitine [endoplasmic reticulum]
   Genes: LOC100755796

56. Carnitine O-Acetyltransferase
   all-cis-12,15,18,21-tetracosatetraenoyl-coa + l-carnitine <=> CoA + 12z,15z,18z,21z-tetracosatetraenoylcarnitine  (endoplasmic reticulum)
   Genes: Crat

57. HMR 2884
   l-carnitine [cytosol] + gamma-linolenoylcarnitine [endoplasmic reticulum] <=> l-carnitine [endoplasmic reticulum] + gamma-linolenyl carnitine [cytosol]
   Genes: LOC100755796

58. Carnitine O-Acetyltransferase
   CoA + gamma-linolenoylcarnitine <=> l-carnitine + gamma-linolenoyl-coa  (endoplasmic reticulum)
   Genes: Crat

59. HMR 2888
   l-carnitine [cytosol] + O-dihomo-gamma-linolenyl-L-carnitine [endoplasmic reticulum] <=> l-carnitine [endoplasmic reticulum] + O-dihomo-gamma-linolenyl-L-carnitine [cytosol]
   Genes: LOC100755796

60. Carnitine O-Acetyltransferase
   CoA + O-dihomo-gamma-linolenyl-L-carnitine <=> dihomo-gamma-linolenyl coenzyme a + l-carnitine  (endoplasmic reticulum)
   Genes: Crat

61. HMR_2900
   l-carnitine [cytosol] + 11z,14z-eicosadienoylcarnitine [endoplasmic reticulum] <=> l-carnitine [endoplasmic reticulum] + 11z,14z-eicosadienoylcarnitine [cytosol]
   Genes: LOC100755796

62. Carnitine O-Acetyltransferase
   (11z,14z)-icosadienoyl coenzyme a + l-carnitine <=> CoA + 11z,14z-eicosadienoylcarnitine  (endoplasmic reticulum)
   Genes: Crat

63. HMR_2904
   l-carnitine [endoplasmic reticulum] + 10z,13z,16z-docosatrienoylcarnitine [cytosol] <=> l-carnitine [cytosol] + 10z,13z,16z-docosatrienoylcarnitine [endoplasmic reticulum]
   Genes: LOC100755796

64. Carnitine O-Acetyltransferase
   10z,13z,16z-docosatrienoyl coenzyme a + l-carnitine <=> CoA + 10z,13z,16z-docosatrienoylcarnitine  (endoplasmic reticulum)
   Genes: Crat

65. HMR_2910
   l-carnitine [cytosol] + Tetracosanoyl-carnitine [endoplasmic reticulum] <=> l-carnitine [endoplasmic reticulum] + Tetracosanoyl-carnitine [cytosol]
   Genes: LOC100755796

66. Carnitine O-Acetyltransferase
   CoA + Tetracosanoyl-carnitine <=> Lignoceroyl coenzyme A + l-carnitine  (endoplasmic reticulum)
   Genes: Crat

67. HMR_2913
   l-carnitine [endoplasmic reticulum] + nervonyl carnitine; cis-15-tetracosenoyl carnitin 24:1 cis, [cytosol] <=> l-carnitine [cytosol] + 15z-tetracosenoylcarnitine [endoplasmic reticulum]
   Genes: LOC100755796

68. HMR_2916
   l-carnitine [cytosol] + hexacosanoylcarnitine [endoplasmic reticulum] <=> l-carnitine [endoplasmic reticulum] + hexacosanoyl carnitine [cytosol]
   Genes: LOC100755796

69. Carnitine O-Acetyltransferase
   nervonyl coenzyme a + l-carnitine <=> CoA + 15z-tetracosenoylcarnitine  (endoplasmic reticulum)
   Genes: Crat

70. Carnitine O-Acetyltransferase
   CoA + hexacosanoylcarnitine <=> hexacosanoyl coa n c260coa c47h82n7o17p3s + l-carnitine  (endoplasmic reticulum)
   Genes: Crat

71. HMR_2922
   l-carnitine [endoplasmic reticulum] + tetracosapentaenoyl carnitine 3 [cytosol] <=> l-carnitine [cytosol] + 9z,12z,15z,18z,21z-tetracosapentaenoylcarnitine [endoplasmic reticulum]
   Genes: LOC100755796

72. HMR_2925
   l-carnitine [endoplasmic reticulum] + tetracosatetraenoyl carnitine [cytosol] <=> l-carnitine [cytosol] + 9z,12z,15z,18z-tetracosatetraenoylcarnitine [endoplasmic reticulum]
   Genes: LOC100755796

73. HMR_2928
   l-carnitine [endoplasmic reticulum] + tetracosapentaenoyl carnitine 6 [cytosol] <=> l-carnitine [cytosol] + 6z,9z,12z,15z,18z-tetracosapentaenoylcarnitine [endoplasmic reticulum]
   Genes: LOC100755796

74. Carnitine O-Palmitoyltransferase
   l-carnitine + tetracosahexaenoyl coenzyme a <=> CoA + 6z,9z,12z,15z,18z,21z-tetracosahexaenoylcarnitine  (cytosol)
   Genes: Cpt1a or Cpt1c or Cpt1b

75. HMR_2931
   l-carnitine [endoplasmic reticulum] + 6z,9z,12z,15z,18z,21z-tetracosahexaenoylcarnitine [cytosol] <=> l-carnitine [cytosol] + 6z,9z,12z,15z,18z,21z-tetracosahexaenoylcarnitine [endoplasmic reticulum]
   Genes: LOC100755796

76. Carnitine O-Acetyltransferase
   tetracosahexaenoyl coenzyme a + l-carnitine <=> CoA + 6z,9z,12z,15z,18z,21z-tetracosahexaenoylcarnitine  (endoplasmic reticulum)
   Genes: Crat

77. carnitine/acyl carnitine translocase, ER
   l-carnitine [cytosol] + o acetylcarnitine c9h17no4 [endoplasmic reticulum] <=> o acetylcarnitine c9h17no4 [cytosol] + l-carnitine [endoplasmic reticulum]
   Genes: Slc25a20

78. Carnitine O-Acetyltransferase
   tetracosapentaenoyl coenzyme a, n-3 + l-carnitine <=> CoA + 9z,12z,15z,18z,21z-tetracosapentaenoylcarnitine  (endoplasmic reticulum)
   Genes: Crat

79. Carnitine O-Acetyltransferase
   tetracosatetraenoyl coenzyme a + l-carnitine <=> CoA + 9z,12z,15z,18z-tetracosatetraenoylcarnitine  (endoplasmic reticulum)
   Genes: Crat

80. Carnitine O-Acetyltransferase
   tetracosapentaenoyl coenzyme a, n-6 + l-carnitine <=> CoA + 6z,9z,12z,15z,18z-tetracosapentaenoylcarnitine  (endoplasmic reticulum)
   Genes: Crat

81. carnitine/acyl carnitine translocase, ER
   l-carnitine [cytosol] + linoleyl carnitine [endoplasmic reticulum] <=> l-carnitine [endoplasmic reticulum] + linoleyl carnitine [cytosol]

82. carnitine/acyl carnitine translocase, ER
   l-carnitine [cytosol] + Malonylcarnitine [endoplasmic reticulum] <=> l-carnitine [endoplasmic reticulum] + Malonylcarnitine [cytosol]

83. Utilized transport
   hexadecanoate (n-c16:0) [cytosol] + l-carnitine [endoplasmic reticulum] <=> l-carnitine [cytosol] + hexadecanoate (n-c16:0) [endoplasmic reticulum]

84. Utilized transport
   hexadecenoate (n-c16:1) [cytosol] + l-carnitine [endoplasmic reticulum] <=> l-carnitine [cytosol] + hexadecenoate (n-c16:1) [endoplasmic reticulum]

85. Utilized transport
   dihomo-gamma-linolenyl coenzyme a [cytosol] <=> dihomo-gamma-linolenyl coenzyme a [endoplasmic reticulum]

86. Transport of Protein-linked serine residue (glycosaminoglycan attachment site), Endoplasmic Reticulum
   protein-linked serine residue (glycosaminoglycan attachment site) [lysosome] <=> protein-linked serine residue (glycosaminoglycan attachment site) [endoplasmic reticulum]

87. leukotriene intracellular transport
   leukotriene a4 cytosol [cytosol] <=> leukotriene a4 cytosol [endoplasmic reticulum]

88. leukotriene intracellular transport
   leukotriene d4 er [cytosol] <=> leukotriene d4 er [endoplasmic reticulum]

89. Ammonia Er Transport, Diffusion
   ammonium [endoplasmic reticulum] <=> ammonium [cytosol]

90. O2 transport, endoplasmic reticulum
   o2 [cytosol] <=> o2 [endoplasmic reticulum]

91. Transport of Lysophosphatidylethanolamine
   2 phosphatidylethanolamine [cytosol] <=> 2 phosphatidylethanolamine [endoplasmic reticulum]
   Genes: Fabp1

92. retinoic acid transport in ER (13-cis)
   13-cis-retinoate [cytosol] => 13-cis-retinoate [endoplasmic reticulum]

93. Fatty Acid Intracellular Transport
   rtotal c [cytosol] <=> r total [endoplasmic reticulum]

94. sphingosine-1-phosphate transport
   sphingosine 1-phosphate [cytosol] <=> sphingosine 1-phosphate [endoplasmic reticulum]
   Genes: Spns1 or Spns2 or Spns3

95. SameRxns110
   phosphatidylinositol 4,5-bisphosphate [endoplasmic reticulum] <=> phosphatidylinositol 4,5-bisphosphate [cytosol]

96. SameRxns129
   acetate [endoplasmic reticulum] <=> acetate [extracellular space]

97. SameRxns166
   all-trans-retinol [extracellular space] => all-trans-retinol [endoplasmic reticulum]

98. Thromboxane B2 transport
   thromboxane-b2 [cytosol] <=> thromboxane b2 [endoplasmic reticulum]
   Genes: Slc22a1 or Slc22a2 or Slc22a3

99. 24 trihydroxy cholesterol transport
   7-alpha,24(s)-dihydroxycholesterol [endoplasmic reticulum] <=> 7-alpha,24(s)-dihydroxycholesterol [cytosol]

100. Transport reaction
   myo-inositol [cytosol] => myo-inositol [endoplasmic reticulum]

101. Free diffusion
   alpha-d-ribose 5-phosphate [cytosol] <=> alpha-d-ribose 5-phosphate [endoplasmic reticulum]

102. Resistance-Nodulation-Cell Division (RND) TCDB:2.A.65.1.1
   bilirubin cytosol [cytosol] + sodium [cytosol] <=> bilirubin cytosol [endoplasmic reticulum] + sodium [endoplasmic reticulum]
   Genes: Cp

103. Postulated transport reaction
   n-[(r)-pantothenoyl]-l-cysteinate [cytosol] <=> n-[(r)-pantothenoyl]-l-cysteinate [mitochondrion]

104. Utilized transport
   phosphate [cytosol] + sodium [cytosol] <=> phosphate [endoplasmic reticulum] + sodium [endoplasmic reticulum]

105. Phytoceramide Transport, Endoplasmatic Reticulum
   phytoceramide [cytosol] => phytoceramide [endoplasmic reticulum]
   Genes: Mtmr3

106. Transport of 3-oxo-dihomo-gama-linolenoyl-coa, Endoplasmatic Reticulum
   3-oxo-dihomo-gama-linolenoyl-coa [cytosol] <=> 3-oxo-dihomo-gama-linolenoyl-coa [endoplasmic reticulum]

107. Transport of hexadecanediocacid, endoplasmic reticulum
   hexadecanediocacid [cytosol] <=> hexadecanediocacid [endoplasmic reticulum]

108. HMR 9627
   galactosyl glucosyl ceramide [endoplasmic reticulum] <=> galactosyl glucosyl ceramide [cytosol]

109. Phytosphingosine Transport, from Er to Cytosol (Flippase?)
   phytosphingosine [endoplasmic reticulum] => phytosphingosine [cytosol]

110. BiGGRxn56
   atp c10h12n5o13p3 [cytosol] + h2o [cytosol] + calcium(2+) [endoplasmic reticulum] <=> H+ [cytosol] + phosphate [cytosol] + adp c10h12n5o10p2 [cytosol] + calcium [cytosol]
   Genes: Atp2a2 or Atp2a1 or Atp2c1 or Atp2c2

111. Calcium ATPase, endoplasmic reticulum
   atp c10h12n5o13p3 [cytosol] + h2o [cytosol] + 2 calcium [cytosol] => phosphate [cytosol] + adp c10h12n5o10p2 [cytosol] + H+ [endoplasmic reticulum] + 2 calcium(2+) [endoplasmic reticulum]
   Genes: Atp2a3

112. GDPFuc ER transport via GMP antiport
   gdp-l-fucose [cytosol] + gmp(3-) [endoplasmic reticulum] <=> gdp-l-fucose [endoplasmic reticulum] + gmp c10h12n5o8p [cytosol]

113. GMP transport (ER)
   gmp c10h12n5o8p [cytosol] <=> gmp(3-) [endoplasmic reticulum]

114. HMR 6385
   udpgalactose [cytosol] + ump c9h11n2o9p [endoplasmic reticulum] => ump c9h11n2o9p [cytosol] + udpgalactose [endoplasmic reticulum]
   Genes: Slc35a2

115. UDPGlcA endoplasmic reticulum transport via UMP antiport
   ump c9h11n2o9p [cytosol] + udp-d-glucuronate [endoplasmic reticulum] <=> udp-d-glucuronate [cytosol] + ump c9h11n2o9p [endoplasmic reticulum]
   Genes: Slc35d1

116. UDP-Glc endoplasmic reticulum transport via CMP antiport
   udpglucose [cytosol] + ump c9h11n2o9p [endoplasmic reticulum] <=> ump c9h11n2o9p [cytosol] + udpglucose [endoplasmic reticulum]

117. UDP-Xyl endoplasmic reticular transport via CMP antiport
   ump c9h11n2o9p [endoplasmic reticulum] + udp-d-xylose [cytosol] <=> ump c9h11n2o9p [cytosol] + udp-d-xylose [endoplasmic reticulum]

118. UDP-GalNAc endoplasmic reticulum transport via CMP antiport
   ump c9h11n2o9p [endoplasmic reticulum] + udp-n-acetyl-d-galactosamine [cytosol] <=> ump c9h11n2o9p [cytosol] + udp-n-acetyl-d-galactosamine(2-) [endoplasmic reticulum]
   Genes: Slc35d1

119. Drug/Metabolite Transporter (DMT) TCDB:2.A.7.12.7
   udp-n-acetyl-d-glucosamine [cytosol] + ump c9h11n2o9p [endoplasmic reticulum] => udp-n-acetyl-d-glucosamine [endoplasmic reticulum] + ump c9h11n2o9p [cytosol]
   Genes: Slc35a3

Genes: Slc33a1, Slc27a1, Slc27a4, Cd36, Atp2a2, Atp2a1, Atp2c1, Atp2c2, Atp2a3, Cert1, Stard3, Slc37a1, Slc37a4, Slc37a2, Slc37a3, Ptgs2, Ptgs1, LOC100755796, Crat, Cpt1a, Cpt1c, Cpt1b, Slc35a2, Fabp1, Spns1, Spns2, Spns3, Slc22a1, Slc22a2, Slc22a3, Slc35d1, Slc35a3, Cp, Slc25a20, Mtmr3

Subsystem: TRANSPORT, ENDOPLASMIC RETICULAR